Polyamine Metabolism in Francisella tularensis subsp. tularensis SCHU S4
Subsystem of Francisella tularensis subsp. tularensis Schu 4 SEED model (ModelSEED/ProjectNotebooks), a genome-scale metabolic model of Francisella tularensis subsp. tularensis SCHU S4. It holds 6 reactions and 7 genes.

- L-Arginine + H+ => CO2 + Agmatine in the cytosol. L-Arginine carboxy-lyase (EC 4.1.1.19), encoded by peg.979 and peg.996.
- H2O + Agmatine => NH3 + N-Carbamoylputrescine in the cytosol. Agmatine iminohydrolase (EC 3.5.3.12), encoded by peg.980.
- H2O + 2 H+ + N-Carbamoylputrescine => CO2 + NH3 + Putrescine in the cytosol. N-Carbamoylputrescine amidohydrolase (EC 3.5.1.53), encoded by peg.981.
- Putrescine + S-Adenosylmethioninamine <=> H+ + 5-Methylthioadenosine + Spermidine in the cytosol. S-Adenosylmethioninamine:putrescine 3-aminopropyltransferase (EC 2.5.1.16), encoded by peg.978.
- H2O + 5-Methylthioadenosine <=> Adenine + 5-Methylthio-D-ribose in the cytosol. Methylthioadenosine methylthioribohydrolase (EC 3.2.2.9), encoded by peg.943.
- S-Adenosyl-L-methionine + H+ => CO2 + S-Adenosylmethioninamine in the cytosol. S-Adenosyl-L-methionine carboxy-lyase (EC 4.1.1.50), encoded by peg.977.

Genes: peg.981, peg.979, peg.996, peg.978, peg.943, peg.980, peg.977